One subsystem of 2702.481 (emmamglass/bacterialvaginosis_interactions), a genome-scale metabolic model of Gardnerella vaginalis: 3 reactions and 5 genes.
The model file names no subsystems; reactions are grouped by the subsystem or pathway that their identifiers have in BiGG, VMH, KEGG or MetaCyc, so a group may be only a fragment of its pathway.
The model names genes by KEGG entries, such as ndk:I601_2734. These are probably homologs, not this organism's own genes.

reaction | equation | compartment | EC | gene rule | PMID
UDP-N-acetylmuramate:L-alanine ligase (ADP-forming) | UDP-MurNAc + ATP + L-Alanine => ADP + Phosphate + H+ + UDP-N-acetylmuramoyl-L-alanine | cytosol | 6.3.2.8 | ndk:I601_2734 or gvg:HMPREF0421_20475 | -
UDP-N-acetylmuramoyl-L-alanine:D-glutamate ligase(ADP-forming) | UDP-N-acetylmuramoyl-L-alanine + D-Glutamate + ATP => UDP-N-acetylmuramoyl-L-alanyl-D-glutamate + ADP + Phosphate + H+ | cytosol | 6.3.2.9 | jli:EXU32_08840 or gvg:HMPREF0421_20472 | -
Glutamate Racemase | L-Glutamate <=> D-Glutamate | cytosol | 5.1.1.3 | gvg:HMPREF0421_20490 | -

Genes: jli:EXU32_08840, gvg:HMPREF0421_20472, ndk:I601_2734, gvg:HMPREF0421_20475, gvg:HMPREF0421_20490

Subsystem: D-Glutamine and D-glutamate metabolism